AGORA2 Escherichia coli B799: Thiamine metabolism
Organism: Escherichia coli B799
15 reactions and 23 genes.

reaction | equation | compartment | EC | gene rule | PMID
4-amino-5-hydroxymethyl-2-methylpyrimidine synthetase | 5-amino-1-(5-phospho-D-ribosyl)imidazole + H2O → 4-Amino-5-hydroxymethyl-2-methylpyrimidine + glycolaldehyde + 0.5 O2 + phosphate | cytosol | - | ESTG_RS11475 | -
hydroxymethylpyrimidine kinase (ATP) | 4-Amino-5-hydroxymethyl-2-methylpyrimidine + ATP → 4-Amino-2-methyl-5-phosphomethylpyrimidine + ADP + H+ | cytosol | 2.7.1.49 | ESTG_RS22035 | -
phosphomethylpyrimidine kinase | 4-Amino-2-methyl-5-phosphomethylpyrimidine + ATP → 2-Methyl-4-amino-5-hydroxymethylpyrimidine diphosphate + ADP | cytosol | 2.7.4.7 | 550682.3.649_18.peg | -
thiamine-phosphate diphosphorylase | 2-Methyl-4-amino-5-hydroxymethylpyrimidine diphosphate + 4-Methyl-5-(2-phosphoethyl)-thiazole + H+ → Diphosphate + Thiamin monophosphate | cytosol | 2.5.1.3 | ESTG_RS11480 | -
Thiamin Phosphatase | H2O + Thiamin monophosphate → phosphate + Thiamin | cytosol | 3.1.3.1, 3.1.3.100, 3.1.3.2 | WP_001405973.1 | -
thiamine kinase | ATP + Thiamin → ADP + H+ + Thiamin monophosphate | cytosol | 2.7.1.89 | ESTG_RS07510 or WP_001116551.1 | -
thiamine-phosphate kinase | ATP + Thiamin monophosphate → ADP + Thiamine diphosphate | cytosol | 2.7.4.16 | WP_000742089.1 or ESTG_RS02430 | -
Thiamine-phosphate diphosphorylase | 2-Methyl-4-amino-5-hydroxymethylpyrimidine diphosphate + 4-Methyl-5-[2-(phosphonooxy)ethyl]-1,3-thiazole-2-carboxylate + 2 H+ ⇌ CO2 + Diphosphate + Thiamin monophosphate | cytosol | - | 550682.3.2881_5.peg | -
thiaminase | H2O + Thiamin → 4-Amino-5-hydroxymethyl-2-methylpyrimidine + 4-Methyl-5-(2-hydroxyethyl)-thiazole + H+ | cytosol | 3.5.99.2 | WP_000766900.1 or ESTG_RS10025 or WP_001237072.1 | -
hydroxyethylthiazole kinase | 4-Methyl-5-(2-hydroxyethyl)-thiazole + ATP → 4-Methyl-5-(2-phosphoethyl)-thiazole + ADP + H+ | cytosol | 2.7.1.50 | WP_001195590.1 or ESTG_RS22030 | -
4-amino-2-methyl-5-phosphomethylpyrimidine synthetase | 5-amino-1-(5-phospho-D-ribosyl)imidazole + H2O + NAD+ → 4-Amino-2-methyl-5-phosphomethylpyrimidine + 2 Formate + 3 H+ + NADH | cytosol | - | - | -
4-amino-2-methyl-5-phosphomethylpyrimidine synthetase | 5-amino-1-(5-phospho-D-ribosyl)imidazole + S-Adenosyl-L-methionine → 4-Amino-2-methyl-5-phosphomethylpyrimidine + carbon monoxide + 5-Deoxyadenosine + Formate + 2 H+ + L-methionine | cytosol | - | 550682.3.2882_16.peg | -
tRNA uracil 4-sulfurtransferase | Adenylyl-[ThiS protein] + S-sulfanylcysteine-[IscS protein] + NADPH ⇌ AMP + HS-[IscS protein] + NADP+ + Thiocarboxy-[ThiS protein] | cytosol | - | 550682.3.4825_21.peg | -
Thiazole synthase | 1-deoxy-D-xylulose 5-phosphate + Iminoglycine + Thiocarboxy-[ThiS protein] ⇌ 2-[(2R,5Z)-2-Carboxy-4-methylthiazol-5(2H)-ylidene]ethyl phosphate + 2 H2O + H+ + [ThiS protein] | cytosol | - | 550682.3.2878.peg | -
thiazole phosphate synthesis | ATP + L-cysteine + 1-deoxy-D-xylulose 5-phosphate + L-tyrosine → 4-Hydroxy-benzyl alcohol + 4-Methyl-5-(2-phosphoethyl)-thiazole + L-alanine + AMP + CO2 + H2O + H+ + Diphosphate | cytosol | - | ESTG_RS11495 and (ESTG_RS11490 or WP_001166230.1) and ESTG_RS11485 and unknown genes and WP_000144565.1 | -

Genes: ESTG_RS11475, 550682.3.2882_16.peg, 550682.3.2878.peg, WP_001195590.1, ESTG_RS22030, ESTG_RS22035, 550682.3.649_18.peg, 550682.3.4825_21.peg, WP_001405973.1, ESTG_RS11495, ESTG_RS11490, WP_001166230.1, ESTG_RS11485, WP_000144565.1, ESTG_RS07510, WP_001116551.1, WP_000766900.1, ESTG_RS10025, WP_001237072.1, WP_000742089.1, ESTG_RS02430, ESTG_RS11480, 550682.3.2881_5.peg